AGORA2 Lactococcus lactis subsp cremoris SK11: genome-scale metabolic model of Lactococcus lactis subsp cremoris SK11 (version 2.01)
AGORA2 reconstructs the metabolism of human-associated microbes: drafts from KBase/ModelSEED refined with the DEMETER pipeline (Heinken et al. 2023, PMID 36658342).

The model has 1176 reactions, 1037 metabolites and 616 genes. Metabolites by compartment: cytoplasm 897, extracellular 140.
Reactions are grouped by the subsystem they have in other AGORA2 strains.

Subsystems (reactions, genes):
- Glycerophospholipid metabolism: 155, 16
- Exchange/demand reaction: 153, 112
- Transport, extracellular: 144, 100
- Fatty acid synthesis: 109, 6
- Cell wall biosynthesis: 57, 22
- Nucleotide interconversion: 51, 24
- Glycolysis/gluconeogenesis: 28, 32
- Ubiquinone and other terpenoid-quinone biosynthesis: 24, 6
- Pyrimidine synthesis: 23, 17
- Folate metabolism: 22, 13
- Pentose phosphate pathway: 22, 18
- Valine, leucine, and isoleucine metabolism: 20, 11
- Methionine and cysteine metabolism: 18, 14
- Peptide metabolism: 18, 2
- Pyruvate metabolism: 16, 19
- Arginine and proline metabolism: 15, 12
- Starch and sucrose metabolism: 15, 12
- Aminosugar metabolism: 13, 14
- Vitamin B2 metabolism: 12, 10
- NAD metabolism: 12, 10
- Purine synthesis: 11, 12
- Phenylalanine metabolism: 11, 10
- Pyrimidine catabolism: 11, 8
- Vitamin B12 metabolism: 10, 0
- Glycine, serine, alanine, and threonine metabolism: 10, 9
- Histidine metabolism: 10, 9
- Respiration: 10, 14
- Purine catabolism: 9, 8
- Galactose metabolism: 9, 10
- Tryptophan metabolism: 9, 9
- Vitamin B6 metabolism: 8, 4
- Fatty acid oxidation: 8, 5
- CoA synthesis: 8, 8
- Lysine metabolism: 7, 3
- Alanine and aspartate metabolism: 7, 7
- Heme synthesis: 7, 2
- Thiamine metabolism: 7, 6
- Pentose and glucuronate interconversions: 6, 5
- Drug metabolism: 6, 5
- Urea cycle: 6, 4
- Terpenoid backbone biosynthesis: 6, 5
- Cholesterol metabolism: 5, 5
- Squalene and cholesterol synthesis: 5, 5
- Fructose and mannose metabolism: 5, 4
- Citric acid cycle: 5, 1
- Propanoate metabolism: 4, 5
- Nucleotide salvage pathway: 4, 5
- Glutathione metabolism: 4, 2
- Glutamate metabolism: 4, 6
- Butanoate metabolism: 3, 8
- Tetrahydrobiopterin metabolism: 3, 3
- Inositol phosphate metabolism: 3, 1
- Tyrosine metabolism: 3, 5
- Unassigned: 3, 2
- Benzoate degradation: 2, 3
- Plant polysaccharide degradation: 2, 0
- Nucleotide sugar metabolism: 2, 2
- tRNA Charging: 2, 1
- Lipopolysaccharide biosynthesis: 2, 2
- Others: 2, 2
- ROS detoxification: 2, 2
- Aminobenzoate degradation: 1, 1
- Biotin metabolism: 1, 3
- Miscellaneous: 1, 0
- Biosynthesis of siderophore group nonribosomal peptides: 1, 3
- Oxidative phosphorylation: 1, 2
- Lipoate metabolism: 1, 1
- Sulfur metabolism: 1, 2
- Reactions with no subsystem: 1, 0